Naphthalene degradation in Lactiplantibacillus plantarum
Subsystem of Lactobacillus plantarum strain P62 (Tjmoutinho/Lactobacillus), a genome-scale metabolic model of Lactiplantibacillus plantarum. It holds 7 reactions and 6 genes.
The model file names no subsystems; reactions are grouped by the subsystem or pathway that their identifiers have in BiGG, VMH, KEGG or MetaCyc, so a group may be only a fragment of its pathway.

1. rxn04723, EC 1.2.1.-
   H2O + NAD + 3-Methylsalicylaldehyde <=> NADH + 2 H+ + 3-Methylsalicylate  (cytosol)
   Genes: 1590_._331_._peg_._2924

2. (2-naphthyl)methanol:NAD+ oxidoreductase, EC 1.1.1.1
   NAD + (2-Naphthyl)methanol <=> NADH + H+ + 2-Naphthaldehyde  (cytosol)
   Genes: 1590_._331_._peg_._1155 or 1590_._331_._peg_._1822 or 1590_._331_._peg_._209 or 1590_._331_._peg_._2629 or 1590_._331_._peg_._661

3. rxn04737, EC 1.2.1.-
   H2O + NAD + 2-Naphthaldehyde <=> NADH + 2 H+ + 2-Naphthoic acid  (cytosol)
   Genes: 1590_._331_._peg_._2924

4. salicylaldehyde:NAD+ oxidoreductase, EC 1.2.1.-, 1.2.1.65
   H2O + NAD + Salicylaldehyde <=> NADH + 2 H+ + SALC  (cytosol)
   Genes: 1590_._331_._peg_._2924

5. 1-hydroxymethylnaphthalene:NAD+ oxidoreductase, EC 1.1.1.1
   NAD + 1-Naphthalenemethanol <=> NADH + H+ + 1-Naphthaldehyde  (cytosol)
   Genes: 1590_._331_._peg_._1155 or 1590_._331_._peg_._1822 or 1590_._331_._peg_._209 or 1590_._331_._peg_._2629 or 1590_._331_._peg_._661

6. rxn04727, EC 1.2.1.-
   H2O + NAD + 1-Naphthaldehyde <=> NADH + 2 H+ + 1-Naphthoic acid  (cytosol)
   Genes: 1590_._331_._peg_._2924

7. rxn04744, EC 1.2.1.-
   H2O + NAD + 4-Hydroxymethylsalicylaldehyde <=> NADH + 2 H+ + 4-Hydroxymethylsalicylate  (cytosol)
   Genes: 1590_._331_._peg_._2924